A KEGG organism pathway
Organism: Salmonella enterica subsp. enterica serovar Enteritidis EC20090332 (Prokaryotes > Bacteria > Enterobacteria > Salmonella)
Genes are placed on KEGG's reference pathway by orthology. The organism may not use every step.

Interactions and regulation (reference wiring, genes placed by orthology)
AU39_15370 [qseC] activates AU39_15365 [qseB], AU39_03435 [kdpE] and AU39_12890 [glrR] by phosphorylation.
AU39_15365 [qseB] induces expression of AU39_05575 [flhD] and AU39_05580 [flhC].
AU39_12900 [glrK] activates AU39_12890 [glrR] by phosphorylation.
AU39_13515 [luxS] is linked to R-THMF (relation type not given).
R-THMF is linked to AU39_20005 [lsrR] (relation type not given).
AU39_20005 [lsrR] represses expression of AU39_20010 [lsrA], AU39_20025 [lsrB], AU39_20015 [lsrC], AU39_20020 [lsrD], AU39_20030 [lsrF], AU39_20035 [lsrG], AU39_20000 [lsrK] and AU39_20005 [lsrR].
AU39_05460 [sdiA] induces expression of AU39_11850 [gadC].
AU39_06860 [gmr] acts indirectly on AU39_13240 [bapA].
AU39_17000 [crp] induces expression of AU39_20770 [zur].

Genes
ribA (AU39_06815): GTP cyclohydrolase [K01497; EC 3.5.4.25]
AU39_03665: phospho-2-dehydro-3-deoxyheptonate aldolase [K01626; EC 2.5.1.54]
AU39_08800: phospho-2-dehydro-3-deoxyheptonate aldolase [K01626; EC 2.5.1.54]
AU39_13150: phospho-2-dehydro-3-deoxyheptonate aldolase [K01626; EC 2.5.1.54]
AU39_06750: anthranilate synthase subunit I [K01657; EC 4.1.3.27]
AU39_06260: long-chain fatty acid--CoA ligase [K01897; EC 6.2.1.3]
livG (AU39_17470): ABC transporter ATP-binding protein [K01995]
livF (AU39_17465): ABC transporter ATP-binding protein [K01996]
AU39_17480: branched-chain amino acid transporter permease subunit LivH [K01997]
livM (AU39_17475): branched-chain amino acid ABC transporter permease [K01998]
AU39_17485: leucine ABC transporter subunit substrate-binding protein LivK [K01999]
AU39_17495: leucine ABC transporter subunit substrate-binding protein LivK [K01999]
AU39_09300: peptide ABC transporter ATP-binding protein [K02031]
AU39_09295: peptide ABC transporter ATP-binding protein [K02032]
AU39_09310: peptide ABC transporter permease [K02033]
AU39_09305: peptide ABC transporter permease [K02034]
AU39_09315: nickel ABC transporter substrate-binding protein [K02035]
AU39_05580: flagellar transcriptional activator FlhC [K02402]
AU39_05575: flagellar transcriptional activator FlhD [K02403]
secA (AU39_00680): preprotein translocase subunit SecA [K03070; EC 7.4.2.8]
AU39_18190: preprotein translocase subunit SecB [K03071]
secE (AU39_20390): preprotein translocase subunit SecE [K03073]
secG (AU39_16120): preprotein translocase subunit SecG [K03075]
secY (AU39_16770): preprotein translocase subunit SecY [K03076]
AU39_13185: signal recognition particle [K03106; EC 3.6.5.4]
AU39_17515: fused signal recognition particle receptor [K03110]
yajC (AU39_01980): preprotein translocase subunit YajC [K03210]
AU39_18870: YidC/Oxa1 family membrane protein insertase [K03217]
hfq (AU39_21365): host factor-I protein [K03666]
AU39_13515: S-ribosylhomocysteinase [K07173; EC 4.4.1.21]
AU39_15370: sensor protein QseC [K07645; EC 2.7.13.3]
AU39_15365: two-component system response regulator [K07666]
AU39_03435: two-component system response regulator [K07667]
AU39_12900: histidine kinase [K07711; EC 2.7.13.3]
AU39_12890: response regulator GlrR [K07715]
rcsA (AU39_05300): LuxR family transcriptional regulator, capsular biosynthesis positive transcription factor [K07781]
AU39_05460: LuxR family transcriptional regulator, quorum-sensing system regulator SdiA [K07782]
AU39_20030: autoinducer 2 aldolase [K08321; EC 2.3.1.245]
AU39_20770: Fur family transcriptional regulator, zinc uptake regulator [K09823]
AU39_07570: hypothetical protein [K09936]
AU39_17410: hypothetical protein [K09936]
AU39_20025: autoinducer [K10555]
AU39_20015: ABC transporter permease [K10556]
AU39_20020: autoinducer 2 import system permease LsrD [K10557]
AU39_20010: ABC transporter ATP-binding protein [K10558]
AU39_06655: peptide ABC transporter ATP-binding protein [K10823]
AU39_17000: CRP/FNR family transcriptional regulator, cyclic AMP receptor protein [K10914]
AU39_20000: autoinducer-2 kinase [K11216; EC 2.7.1.189]
AU39_20035: autoinducer 2-degrading protein LsrG [K11530; EC 5.3.1.32]
AU39_20005: lsr operon transcriptional repressor [K11531]
ribD (AU39_02030): bifunctional diaminohydroxyphosphoribosylaminopyrimidine deaminase/5-amino-6-(5-phosphoribosylamino)uracil reductase [K11752; EC 3.5.4.26, 1.1.1.193]
AU39_06860: RNase II stability modulator [K14051; EC 3.1.4.52]
AU39_06635: peptide ABC transporter substrate-binding protein [K15580]
AU39_06975: peptide ABC transporter substrate-binding protein [K15580]
oppB (AU39_06640): oligopeptide transporter permease [K15581]
AU39_06645: peptide ABC transporter permease [K15582]
oppD (AU39_06650): oligopeptide transporter ATP-binding component [K15583]
AU39_01690: multidrug transporter [K18139]
AU39_11850: amino acid transporter [K20265]
AU39_13240: large repetitive protein [K20276]

Name of this pathway: Quorum sensing - Salmonella enterica subsp. enterica serovar Enteritidis EC20090332
KEGG pathway senv02024
Class: Cellular Processes > Cellular community - prokaryotes

Quorum sensing (QS) is a regulatory system that allows bacteria to share information about cell density and adjust gene expression accordingly. All QS bacteria produce and release chemical signal molecules called autoinducers (AIs) that increase in concentration as a function of cell density. The most commonly studied AIs belong to one of the following three categories: acylated homoserine lactones, also referred to as AI-1, used by Gram-negative bacteria; peptide signals, used by Gram-positive bacteria; and AI-2, used by both Gram-negative and Gram-positive bacteria. QS can be divided into at least 4 steps: production of AIs by the bacterial cell; release of AIs, either actively or passively, into the surrounding environment; recognition of AIs by specific receptors; and leading to changes in gene regulation once they exceed a threshold concentration. The processes controlled by QS include virulence, competence, conjugation, antibiotic production, motility, sporulation, and biofilm formation.
